Ectocarpus_orthofinder (natJimenez/eukaryo_methods), a genome-scale metabolic model of an organism or community that the file does not name: subsystems with one or two reactions

Callose biosynthesis
- 2 UDP-glucose + H2O → 2 UDP + 1,3-beta-D-Glucan (Callose) + 2 H+ in the cytosol. Callose synthase, encoded by CBJ26478.1 and CBJ30457.1.
- 2 UDP-glucose + H2O → 2 UDP + 1,3-beta-D-Glucan (Callose) + 2 H+ in the flagellum. Callose synthase, encoded by CBJ26478.1 and CBJ30457.1.

Glyoxylate and dicarboxylate metabolism
- 2 Hydrogen peroxide + O2 → in the cytosol. hydrogen-peroxide:hydrogen-peroxide oxidoreductase (EC 1.11.1.21, 1.11.1.6), encoded by (CBJ26817.1) or (CBJ31525.1 and CBJ33965.1 and CBJ33789.1 and CBJ27616.1).

High-mannose type N-glycan biosynthesis
- H2O + Asn(-b1)GlcNAc(4-b1)GlcNAc(4-b1)Man[(6-a1)Man[(6-a1)Man(2-a1)Man](3-a1)Man(2-a1)Man](3-a1)Man(2-a1)Man(2-a1)Man → D-Mannose + Asn(-b1)GlcNAc(4-b1)GlcNAc(4-b1)Man[(6-a1)Man[(6-a1)Man(2-a1)Man](3-a1)Man](3-a1)Man(2-a1)Man(2-a1)Man in the cytosol. mannosyl-oligosaccharide 1,2-alpha-mannosidase (asnglcnacglcnacman(man(manman)man)manmanman), encoded by (CBN75817.1) or (CBN75817.1) or (CBN75353.1).

Linoleic acid metabolism
- linoleic acid (all cis C18:2) n-6 + O2 → (9Z,11E)-(13S)-13-Hydroperoxyoctadeca-9,11-dienoic acid in the cytosol. linoleate 13-lipoxygenase (EC 1.13.11.12, 1.13.11.33), encoded by CBN79156.1 and CBN79157.1 and CBJ33122.1 and CBJ33123.1.
- linoleic acid (all cis C18:2) n-6 + NADH + O2 + H+ → gamma-linolenic acid + NAD+ + 2 H2O in the cytosol. linoleoyl-CoA delta6-desaturase, encoded by CBJ29129.1.

Methane metabolism
- Methylamine + O2 + H2O ⇌ Formaldehyde + Ammonium + Hydrogen peroxide in the cytosol. methylamine:oxygen oxidoreductase (deaminating) (copper-containing), encoded by CBN75262.1 and CBN75263.1.

Pentose and glucuronate interconversions
- UTP + D-Glucuronate 1-phosphate → Diphosphate + UDP-D-glucuronate in the cytosol. UTP:1-phospho-alpha-D-glucuronate uridylyltransferase, encoded by CBN79565.1.

Terpenoid backbone biosynthesis
- trans,trans-Farnesyl diphosphate + Isopentenyl diphosphate → trans,trans,cis-Geranylgeranyl diphosphate + Diphosphate in the cytosol. trans,trans,cis-geranylgeranyl diphosphate synthase, encoded by CBN77861.1.

Transport, flagella
- H2O [cytosol] ⇌ H2O [flagellum]. H2O periplasm transport, encoded by CBN74002.1 and CBN74001.1.

Transport, nucleus
- Ammonium [cytosol] ⇌ Ammonium [nucleus]. Ammonium transporter, nucleus, encoded by (CBJ33604.1) or (CBJ34025.1 and CBJ48742.1 and CBJ26089.1) or (CBJ34025.1 and CBJ48742.1 and CBJ26089.1).
- Phosphate [cytosol] ⇌ Phosphate [nucleus]. phosphate transport, nuclear, encoded by CBJ29312.1.

Transport, thylakoid lumen
- H2O [thylakoid Lumen] ⇌ H2O [chloroplast]. H2O transport by passive diffusion, Thylakoid Lumen, encoded by CBN74002.1 and CBN74001.1.

Tryptophan metabolism
- L-Tryptophan + O2 → L-Formylkynurenine in the cytosol. L-tryptophan:oxygen 2,3-oxidoreductase (decyclizing), encoded by (CBN76840.1) or (CBN76840.1).